Phenylalanine metabolism in Blattabacterium sp. (Mastotermes darwiniensis) str. MADAR
Subsystem of Path2Models BMID000000141697, a genome-scale metabolic model of Blattabacterium sp. (Mastotermes darwiniensis) str. MADAR. It holds 4 reactions and 2 genes.
The model assigns no subsystems; reactions are grouped by the KEGG pathway of their KEGG reaction, so a group may be only a fragment of its pathway. Arrows are two-way because the pipeline did not curate directions.

1. L-Phenylalanine:2-oxoglutarate aminotransferase, EC 2.6.1.1, 2.6.1.24, 2.6.1.42, 2.6.1.5, 2.6.1.57, 2.6.1.58, 2.6.1.60, 2.6.1.7, 2.6.1.9
   2-oxoglutarate + L-phenylalanine <=> keto-phenylpyruvate + L-glutamate  (intracellular)
   Genes: MADAR_159 or MADAR_088
   KEGG R00694

2. L-phenylalanine:NAD+ oxidoreductase (deaminating), EC 1.4.1.20, 1.4.1.9
   H2O + NAD(+) + L-phenylalanine <=> H(+) + NADH(2-) + NH4(+) + keto-phenylpyruvate  (intracellular)
   Genes: MADAR_088 or MADAR_159
   KEGG R00688

3. L-Phenylalanine:oxygen oxidoreductase (deaminating), EC 1.4.3.2
   H2O + dioxygen + L-phenylalanine <=> NH4(+) + keto-phenylpyruvate + hydrogen peroxide  (intracellular)
   Genes: MADAR_088 or MADAR_159
   KEGG R00689

4. L-phenylalanine:pyruvate aminotransferase, EC 2.6.1.58
   pyruvate + L-phenylalanine <=> keto-phenylpyruvate + L-alanine zwitterion  (intracellular)
   Genes: MADAR_088 or MADAR_159
   KEGG R00692